One subsystem of AGORA2 Cutibacterium acnes HL092PA1, a genome-scale metabolic model of Cutibacterium acnes HL092PA1, version 2.01: 10 reactions and 19 genes.

1. 3, 4-Dihydroxyphenylethyleneglycol:NAD+ Oxidoreductase, EC 1.1.1.1
   3,4-Dihydroxymandelaldehyde + H+ + NADH <=> 3,4-Dihydroxyphenylethyleneglycol + NAD+  (cytosol)
   Genes: WP_002525929.1 or HMPREF9584_RS07050 or HMPREF9584_RS04260 or HMPREF9584_RS11240 or HMPREF9584_RS08770 or WP_002515577.1

2. 2-hydroxyhepta-2,4-diene-1,7-dioate isomerase, EC 4.1.1.68
   2-Hydroxyhepta-2-4-dienedioate <=> 2-Oxohept-3-ene-1,7-dioate  (cytosol)
   Genes: WP_002516499.1

3. Arogenate dehydrogenase (NAD+), EC 1.3.1.43
   L-Arogenate + NAD+ <=> CO2 + NADH + L-tyrosine  (cytosol)
   Genes: 765086.3.1664_22.peg

4. Arogenate dehydrogenase (NADP+), EC 1.3.1.78
   L-Arogenate + NADP+ <=> CO2 + NADPH + L-tyrosine  (cytosol)
   Genes: HMPREF9584_RS03595

5. Tyrosine Transaminase, EC 2.6.1.1, 2.6.1.5, 2.6.1.57, 2.6.1.9
   2-Oxoglutarate + L-tyrosine <=> 3-(4-hydroxyphenyl)pyruvate + L-glutamate  (cytosol)
   Genes: 765086.3.1316_21.peg or 765086.3.1317_21.peg or 765086.3.1607_20.peg or 765086.3.544_17.peg

6. 4-Hydroxyphenylpyruvate:oxygen oxidoreductase (decarboxylating)
   2 3-(4-hydroxyphenyl)pyruvate + O2 => 2 4-hydroxyphenylacetate + 2 CO2  (cytosol)
   Genes: WP_002516994.1

7. 3-Maleylpyruvate cis-trans-isomerase
   Maleylpyruvate <=> 3-Fumarylpyruvate  (cytosol)
   Genes: WP_002525657.1

8. PrephenateNADP+ oxidoreductase(decarboxylating), EC 1.3.1.13
   NADP+ + Prephenate => 3-(4-hydroxyphenyl)pyruvate + CO2 + NADPH  (cytosol)
   Genes: WP_011183816.1

9. ATP:[protein]-L-tyrosine O-phosphotransferase (receptor-type)
   ATP + H+ + Protein tyrosine <=> Protein Tyrosine Phosphate + ADP  (cytosol)
   Genes: WP_002515030.1 or HMPREF9584_RS08380

10. Catechol O-Methyltransferase, EC 2.1.1.6
   S-Adenosyl-L-methionine + Tyramine => N-methyltyraminium + S-Adenosyl-L-homocysteine + H+  (cytosol)
   Genes: HMPREF9584_RS10700

Subsystem: Tyrosine metabolism